Path2Models BMID000000142566: Pentose and glucuronate interconversions
Organism: Riemerella anatipestifer (strain RA-GD)
1 reaction and 1 gene.
The model assigns no subsystems; reactions are grouped by the KEGG pathway of their KEGG reaction, so a group may be only a fragment of its pathway. Arrows are two-way because the pipeline did not curate directions.

1. D-Ribulose-5-phosphate 3-epimerase (MNXR4653_i), EC 5.1.3.1
   D-xylulose 5-phosphate(2-) ⇌ D-ribulose 5-phosphate(2-)  (intracellular)
   Genes: RIA_1573